A KEGG organism pathway
Organism: Oceanimonas sp. AH20CE76 (Prokaryotes > Bacteria > other Gammaproteobacteria > Oceanimonas)
The steps and any description are KEGG's general ones. This genome's genes are matched to them by orthology.
Only part of this genome's gene assignments is listed here.

## Reactions
  Succinate + Quinone => Fumarate + Hydroquinone. Quinone + Succinate <=> Hydroquinone + Fumarate (R02164, EC 1.3.5.1). Catalysed by succinate dehydrogenase flavoprotein subunit: sdhA (N2M06_09000); succinate dehydrogenase membrane anchor subunit: sdhD (N2M06_09005); succinate dehydrogenase flavoprotein subunit: frdA (N2M06_12350); succinate dehydrogenase subunit D: frdD (N2M06_12335).

## Other genes on the map
  ccoP (N2M06_07785): cytochrome c oxidase cbb3-type subunit III [K00406]
  atpE (N2M06_00300): F-type H+-transporting ATPase subunit c [K02110]
  atpA (N2M06_00315): F-type H+/Na+-transporting ATPase subunit alpha [K02111; EC 7.1.2.2, 7.2.2.1]
  atpD (N2M06_00325): F-type H+/Na+-transporting ATPase subunit beta [K02112; EC 7.1.2.2, 7.2.2.1]
  atpH (N2M06_00310): F-type H+-transporting ATPase subunit delta [K02113]
  atpG (N2M06_00320): F-type H+-transporting ATPase subunit gamma [K02115]
  cyoE (N2M06_01005): heme o synthase [K02257; EC 2.5.1.141]
  cyoE (N2M06_01210): heme o synthase [K02257; EC 2.5.1.141]
  ctaD (N2M06_01175): cytochrome c oxidase subunit I [K02274; EC 7.1.1.9]
  coxB (N2M06_01170): cytochrome c oxidase subunit II [K02275; EC 7.1.1.9]
  cyoB (N2M06_00990): cytochrome o ubiquinol oxidase subunit I [K02298; EC 7.1.1.3]
  cyoD (N2M06_01000): cytochrome o ubiquinol oxidase subunit IV [K02300]

This pathway is Oxidative phosphorylation - Oceanimonas sp. AH20CE76.
KEGG pathway ocj00190
Class: Metabolism > Energy metabolism

## Modules complete in this genome
  Cytochrome c oxidase, cbb3-type (M00156)
  Succinate dehydrogenase, prokaryotes (M00149)
  Cytochrome c oxidase, prokaryotes (M00155)
  F-type ATPase, prokaryotes and chloroplasts (M00157)
